Path2Models BMID000000141590: Biotin metabolism
Organism: Bacillus anthracis str. 'Ames Ancestor'
18 reactions and 18 genes.
The model assigns no subsystems; reactions are grouped by the KEGG pathway of their KEGG reaction, so a group may be only a fragment of its pathway. Arrows are two-way because the pipeline did not curate directions.

reaction | equation | compartment | EC | gene rule | PMID
Biotinyl-5'-AMP:apo-[carboxylase] ligase (AMP-forming) | H(+) + AMP + Holo-[carboxylase] ⇌ biotinyl-5'-AMP + Apo-[carboxylase] | intracellular | 6.3.4.10, 6.3.4.11, 6.3.4.15, 6.3.4.9 | GBAA_RS07910 [GBAA_1560] | -
biotin:CoA ligase (AMP-forming) | H(+) + ATP + biotin ⇌ diphosphate(3-) + biotinyl-5'-AMP | intracellular | 6.2.1.11, 6.3.4.10, 6.3.4.11, 6.3.4.15, 6.3.4.9 | GBAA_RS07910 [GBAA_1560] | -
7,8-Diaminononanoate:carbon-dioxide cyclo-ligase | 3 H(+) + dethiobiotin(1-) + ADP + phosphate ⇌ 7,8-diaminononanoate cation + CO(2) + ATP | intracellular | 6.3.3.3 | bioD [GBAA_4340] | -
6-Carboxyhexanoyl-CoA:L-alanine C-carboxyhexanoyltransferase (decarboxylating) | H(+) + L-alanine zwitterion + pimeloyl-CoA(5-) ⇌ 8-amino-7-oxononanoic acid zwitterion + CoA + CO(2) | intracellular | 2.3.1.47 | bioF [GBAA_4339] | -
S-Adenosyl-L-methionine:8-amino-7-oxononanoate aminotransferase | 8-amino-7-oxononanoic acid zwitterion + S-adenosyl-L-methionine ⇌ 7,8-diaminononanoate cation + S-adenosyl-4-methylthio-2-oxobutanoate | intracellular | 2.6.1.62 | bioA [GBAA_4341] | -
RXN-11484.c | 8-amino-7-oxononanoic acid zwitterion + CO(2) + holo-[acyl-carrier protein] ⇌ Pimelyl-[acyl-carrier protein] + L-alanine zwitterion | intracellular | 2.3.1.47 | bioF [GBAA_4339] | -
pimelyl-[acyl-carrier protein] methyl ester hydrolase | Pimelyl-[acyl-carrier protein] + methanol ⇌ Pimelyl-[acyl-carrier protein] methyl ester + H2O | intracellular | 3.1.1.85 | GBAA_RS21080 [GBAA_4338] | -
pimelyl-[acyl-carrier protein]-methyl-ester:NADP+ oxidoreductase | H(+) + NADPH + Enoylpimeloyl-[acp] methyl ester ⇌ Pimelyl-[acyl-carrier protein] methyl ester + NADP(+) | intracellular | 1.3.1.10 | fabI [GBAA_1232] | -
3-hydroxyglutaryl-[acp]-methyl-ester:NADP+ oxidoreductase | H(+) + NADPH + 3-Ketoglutaryl-[acp] methyl ester ⇌ NADP(+) + 3-Hydroxyglutaryl-[acp] methyl ester | intracellular | 1.1.1.100 | GBAA_RS09790 [GBAA_1958] or GBAA_RS16500 [GBAA_3385] or GBAA_RS16765 [GBAA_3440] or fabG [GBAA_3610] or ymfI [GBAA_3921] or fabG [GBAA_3989] or GBAA_RS23670 [GBAA_4874] | -
3-hydroxyglutaryl-[acp]-methyl-ester hydro-lyase | H2O + Enoylglutaryl-[acp] methyl ester ⇌ 3-Hydroxyglutaryl-[acp] methyl ester | intracellular | 4.2.1.59 | GBAA_RS14270 [GBAA_2900] or fabZ [GBAA_5508] | -
glutaryl-[acp]-methyl-ester:NADP+ oxidoreductase | H(+) + NADPH + Enoylglutaryl-[acp] methyl ester ⇌ NADP(+) + Glutaryl-[acp] methyl ester | intracellular | 1.3.1.10 | fabI [GBAA_1232] | -
glutaryl-[acp]-methyl-ester:malonyl-[acyl-carrier protein] C-acyltransferase (decarboxylating) | CO(2) + holo-[acyl-carrier protein] + 3-Ketopimeloyl-[acp] methyl ester ⇌ carboxyacetyl-[acyl-carrier protein] + Glutaryl-[acp] methyl ester | intracellular | 2.3.1.179, 2.3.1.41 | fabF [GBAA_1185] | -
S-adenosyl-L-methionine:malonyl-CoA O-methyltransferase | H(+) + S-adenosyl-L-homocysteine + Malonyl-[acp] methyl ester ⇌ S-adenosyl-L-methionine + carboxyacetyl-[acyl-carrier protein] | intracellular | 2.1.1.197 | bioC [GBAA_4337] | -
dethiobiotin:sulfur sulfurtransferase | 2 H(+) + dethiobiotin(1-) + 2 S-adenosyl-L-methionine + 2 e(-) + a sulfur acceptor ⇌ biotin + 2 5'-deoxyadenosine + 2 L-methionine zwitterion | intracellular | 2.8.1.6 | bioB [GBAA_4336] | -
malonyl-[acyl-carrier protein]-methyl-ester:malonyl-[acyl-carrier protein] C-acyltransferase | CO(2) + holo-[acyl-carrier protein] + 3-Ketoglutaryl-[acp] methyl ester ⇌ carboxyacetyl-[acyl-carrier protein] + Malonyl-[acp] methyl ester | intracellular | 2.3.1.179, 2.3.1.41 | fabF [GBAA_1185] | -
3-hydroxypimeloyl-[acp]-methyl-ester:NADP+ oxidoreductase | H(+) + NADPH + 3-Ketopimeloyl-[acp] methyl ester ⇌ NADP(+) + 3-Hydroxypimeloyl-[acp] methyl ester | intracellular | 1.1.1.100 | GBAA_RS09790 [GBAA_1958] or GBAA_RS16500 [GBAA_3385] or GBAA_RS16765 [GBAA_3440] or fabG [GBAA_3610] or ymfI [GBAA_3921] or fabG [GBAA_3989] or GBAA_RS23670 [GBAA_4874] | -
3-hydroxypimeloyl-[acp]-methyl-ester hydro-lyase | H2O + Enoylpimeloyl-[acp] methyl ester ⇌ 3-Hydroxypimeloyl-[acp] methyl ester | intracellular | 4.2.1.59 | GBAA_RS14270 [GBAA_2900] or fabZ [GBAA_5508] | -
R04869 | 2 H2O + Holo-[carboxylase] ⇌ Biocytin + 2 a peptide | intracellular | 3.4.-.- | pepQ [GBAA_4422] | -